One subsystem of KBase model GCF_001456315.1, a genome-scale metabolic model of Xylella fastidiosa: 5 reactions and 9 genes.
The model file names no subsystems; reactions are grouped by the subsystem or pathway that their identifiers have in BiGG, VMH, KEGG or MetaCyc, so a group may be only a fragment of its pathway.

1. gamma-L-Glutamyl-L-cysteine:glycine ligase (ADP-forming), EC 6.3.2.3
   ATP + Glycine + gamma-Glutamylcysteine → ADP + Phosphate + GSH + H+  (cytosol)
   Genes: XFHB_RS05935
   KEGG R00497

2. Glutathione:hydrogen-peroxide oxidoreductase, EC 1.11.1.9
   H2O2 + 2 GSH → 2 H2O + Oxidized glutathione  (cytosol)
   Genes: XFHB_RS07810 and XFHB_RS08355 and XFHB_RS06270
   KEGG R00274

3. glutathione gamma-glutamylaminopeptidase, EC 2.3.2.2, 3.4.19.13
   H2O + GSH ⇌ L-Glutamate + Cys-Gly  (cytosol)
   Genes: XFHB_RS11175
   KEGG R00494

4. L-Glutamate:L-cysteine gamma-ligase (ADP-forming), EC 6.3.2.2
   ATP + L-Glutamate + L-Cysteine → ADP + Phosphate + H+ + gamma-Glutamylcysteine  (cytosol)
   Genes: XFHB_RS04295
   KEGG R00894

5. L-cysteinylglycine dipeptidase, EC 3.4.11.1, 3.4.11.2, 3.4.11.23
   H2O + Cys-Gly ⇌ Glycine + L-Cysteine  (cytosol)
   Genes: XFHB_RS00475 or XFHB_RS00585 or XFHB_RS01235
   KEGG R00899

Genes: XFHB_RS05935, XFHB_RS04295, XFHB_RS00475, XFHB_RS00585, XFHB_RS01235, XFHB_RS07810, XFHB_RS08355, XFHB_RS06270, XFHB_RS11175

Subsystem: Glutathione metabolism